One subsystem of Path2Models BMID000000140294, a genome-scale metabolic model of Rhodomicrobium vannielii (strain ATCC 17100 / ATH 3.1.1 / DSM 162 / LMG 4299): 69 reactions and 86 genes.
The model assigns no subsystems; reactions are grouped by the KEGG pathway of their KEGG reaction, so a group may be only a fragment of its pathway. Arrows are two-way because the pipeline did not curate directions.

reaction | equation | compartment | EC | gene rule | PMID
succinyl-CoA:glycine C-succinyltransferase (decarboxylating) | H(+) + glycine + succinyl-CoA(5-) ⇌ CoA + CO(2) + 5-aminolevulinate | intracellular | 2.3.1.37 | Rvan_3500 | -
5-aminolevulinate hydro-lyase (adding 5-aminolevulinate and cyclizing; porphobilinogen-forming) | H(+) + 2 H2O + porphobilinogen(1-) ⇌ 2 5-aminolevulinate | intracellular | 4.2.1.24 | Rvan_0866 or MetaCyc_GHZT_876_MONOMER | -
(S)-4-Amino-5-oxopentanoate 4,5-aminomutase | 5-aminolevulinate ⇌ (S)-4-amino-5-oxopentanoic acid zwitterion | intracellular | 5.4.3.8 | Rvan_0826 or MetaCyc_GHZT_835_MONOMER | -
L-glutamate-semialdehyde: NADP+ oxidoreductase(L-glutamyl-tRNA(Glu)-forming) | H(+) + NADPH + L-glutamyl-tRNA(Glu) ⇌ (S)-4-amino-5-oxopentanoic acid zwitterion + NADP(+) + tRNA(Glu) | intracellular | 1.2.1.70 | - | -
R05812 | H(+) + cobalt-precorrin-6A + NADPH ⇌ NADP(+) + cobalt-dihydro-precorrin 6 | intracellular | 1.3.1.54 | Rvan_3658 | -
precorrin-6Y:NADP+ oxidoreductase | H(+) + H(+) + precorrin-6A + NADPH ⇌ NADP(+) + precorrin-6B | intracellular | 1.3.1.54 | Rvan_3658 | -
R09058 | 3 H(+) + H(+) + Geranylgeranyl diphosphate + 3 NADPH + Bacteriochlorophyllide a ⇌ diphosphate(3-) + bacteriochlorophyll a + 3 NADP(+) | intracellular | - | Rvan_1002 or Rvan_1004 | -
R09057 | 3 H(+) + Bacteriochlorophyllide b + Geranylgeranyl diphosphate + 3 NADPH ⇌ diphosphate(3-) + 3 NADP(+) + Bacterio-chlorophyll b | intracellular | - | Rvan_1002 or Rvan_1004 | -
magnesium-protoporphyrin-IX 13-monomethyl ester,NADPH:oxygen oxidoreductase (hydroxylating) | H2O + NADP(+) + 131-hydroxy-magnesium-protoporphyrin IX 13-monomethyl ester ⇌ H(+) + dioxygen + NADPH + magnesium-protoporphyrin IX 13-monomethyl ester | intracellular | 1.14.13.81 | Rvan_2498 | -
R06268 | H2O + an oxidized electron acceptor + magnesium-protoporphyrin IX 13-monomethyl ester ⇌ AH2 + 131-hydroxy-magnesium-protoporphyrin IX 13-monomethyl ester | intracellular | - | Rvan_2498 | -
R06270 | AH2 + divinyl protochlorophyllide a ⇌ an oxidized electron acceptor + 131-oxo-magnesium-protoporphyrin IX 13-monomethyl ester | intracellular | - | Rvan_2498 | -
R06269 | AH2 + 131-oxo-magnesium-protoporphyrin IX 13-monomethyl ester ⇌ an oxidized electron acceptor + 131-hydroxy-magnesium-protoporphyrin IX 13-monomethyl ester | intracellular | - | Rvan_2498 | -
magnesium-protoporphyrin-IX 13-monomethyl ester,NADPH:oxygen oxidoreductase (hydroxylating) | 2 H2O + NADP(+) + 131-oxo-magnesium-protoporphyrin IX 13-monomethyl ester ⇌ H(+) + dioxygen + NADPH + 131-hydroxy-magnesium-protoporphyrin IX 13-monomethyl ester | intracellular | 1.14.13.81 | Rvan_2498 | -
Coproporphyrinogen:oxygen oxidoreductase(decarboxylating) | 2 H(+) + dioxygen + coproporphyrinogen III(4-) ⇌ 2 CO(2) + 2 H2O + protoporphyrinogen(2-) | intracellular | 1.3.3.3 | Rvan_1297 or Rvan_0728 or Rvan_1630 or Rvan_2515 or MetaCyc_GHZT_1312_MONOMER | -
coproporphyrinogen-III:S-adenosyl-L-methionine oxidoreductase(decarboxylating) | 2 CO(2) + 2 5'-deoxyadenosine + protoporphyrinogen(2-) + 2 L-methionine zwitterion ⇌ 2 S-adenosyl-L-methionine + coproporphyrinogen III(4-) | intracellular | 1.3.99.22 | Rvan_0728 or Rvan_1630 or Rvan_2515 or Rvan_1297 or MetaCyc_GHZT_735_MONOMER or MetaCyc_GHZT_1656_MONOMER or MetaCyc_GHZT_2552_MONOMER | -
S-adenosyl-L-methionine:magnesium-protoporphyrin-IX O-methyltransferase | S-adenosyl-L-homocysteine + magnesium-protoporphyrin IX 13-monomethyl ester ⇌ S-adenosyl-L-methionine + Mg-protoporphyrin | intracellular | 2.1.1.11 | Rvan_0994 or MetaCyc_GHZT_1007_MONOMER | -
S-adenosyl-L-methionine:uroporphyrin-III C-methyltransferase | H(+) + 2 S-adenosyl-L-homocysteine + dihydrosirohydrochlorin ⇌ 2 S-adenosyl-L-methionine + uroporphyrinogen III(8-) | intracellular | 2.1.1.107 | Rvan_0603 or Rvan_3391 | -
S-adenosyl-L-methionine:cobalt-factor-II C20-methyltransferase | H(+) + S-adenosyl-L-homocysteine + cobalt-factor III ⇌ S-adenosyl-L-methionine + cobalt-sirohydrochlorin | intracellular | 2.1.1.151 | Rvan_3660 | -
R05809 | S-adenosyl-L-homocysteine + cobalt-precorrin 4 ⇌ S-adenosyl-L-methionine + cobalt-precorrin 3 | intracellular | 2.1.1.131 | Rvan_3659 | -
cobalt-precorrin-4 methyltransferase | H(+) + S-adenosyl-L-homocysteine + cobalt-precorrin 5 ⇌ S-adenosyl-L-methionine + cobalt-precorrin 4 | intracellular | 2.1.1.133 | Rvan_3655 | -
S-adenosyl-L-methionine:precorrin-4 C20-methyltransferase | H(+) + precorrin-3A(7-) + S-adenosyl-L-homocysteine ⇌ S-adenosyl-L-methionine + dihydrosirohydrochlorin | intracellular | 2.1.1.130 | Rvan_3660 | -
S-adenosyl-L-methionine:precorrin-3B C17-methyltransferase | 2 H(+) + precorrin-4(8-) + S-adenosyl-L-homocysteine ⇌ precorrin-3B(7-) + S-adenosyl-L-methionine | intracellular | 2.1.1.131 | Rvan_3659 | -
S-adenosyl-L-methionine:precorrin-4 C11 methyltransferase | H(+) + precorrin-5(8-) + S-adenosyl-L-homocysteine ⇌ precorrin-4(8-) + S-adenosyl-L-methionine | intracellular | 2.1.1.133 | Rvan_3655 or MetaCyc_GHZT_3704_MONOMER | -
R05219 | 2 H(+) + precorrin-6A + S-adenosyl-L-homocysteine + acetate ⇌ precorrin-5(8-) + S-adenosyl-L-methionine + H2O | intracellular | 2.1.1.152 | Rvan_2495 | -
S-Adenosyl-L-methionine:1-precorrin-6Y C5,15-methyltransferase (C-12-decarboxylating) | 2 H(+) + CO(2) + precorrin-8X(7-) + 2 S-adenosyl-L-homocysteine ⇌ 2 S-adenosyl-L-methionine + precorrin-6B | intracellular | 2.1.1.132 | Rvan_3657 or MetaCyc_GHZT_3706_MONOMER | -
R09062 | S-adenosyl-L-homocysteine + Bacteriochlorophyllide d ⇌ 3-Vinylbacteriochlorophyllide d + S-adenosyl-L-methionine + H2O | intracellular | - | Rvan_0999 | -
S-Adenosyl-L-methionine:uroporphyrin-III C-methyltransferase | H(+) + NADH(2-) + sirohydrochlorin ⇌ NAD(+) + dihydrosirohydrochlorin | intracellular | 1.3.1.76, 2.1.1.107 | Rvan_0603 or Rvan_3391 | -
Uroporphyrinogen-III carboxy-lyase | 4 H(+) + uroporphyrinogen III(8-) ⇌ 4 CO(2) + coproporphyrinogen III(4-) | intracellular | 4.1.1.37 | Rvan_2692 or MetaCyc_GHZT_2732_MONOMER | -
Uroporphyrinogen I carboxy-lyase | 4 H(+) + uroporphyrinogen I ⇌ 4 CO(2) + coproporphyrinogen I | intracellular | 4.1.1.37 | Rvan_2692 or MetaCyc_GHZT_2732_MONOMER | -
L-threonine-O-3-phosphate carboxy-lyase | H(+) + O-phosphonato-L-threonine(2-) ⇌ CO(2) + (R)-1-ammoniopropan-2-yl phosphate(1-) | intracellular | 4.1.1.81 | MetaCyc_GHZT_3712_MONOMER | -
adenosylcobyric acid:(R)-1-aminopropan-2-yl phosphate ligase | H(+) + ADP + adenosylcobinamide phosphate(1-) + phosphate ⇌ (R)-1-ammoniopropan-2-yl phosphate(1-) + ATP + adenosylcobyrate | intracellular | 6.3.1.10 | Rvan_3662 or Rvan_3663 or MetaCyc_GHZT_3711_MONOMER | -
R05225 | 4 H(+) + 4 ADP + adenosylcobyrate + 4 L-glutamate + 4 phosphate ⇌ adenosylcob(III)yrinate a,c-diamide + 4 H2O + 4 ATP + 4 L-glutamine zwitterion | intracellular | 6.3.5.10 | Rvan_1530 or Rvan_2504 or MetaCyc_GHZT_1549_MONOMER or MetaCyc_GHZT_2541_MONOMER | -
R05224 | 2 H2O + 2 ATP + 2 L-glutamine zwitterion + hydrogenobyrinate ⇌ 2 H(+) + 2 ADP + 2 L-glutamate + 2 phosphate + hydrogenobyrinate a,c-diamide | intracellular | 6.3.5.9 | Rvan_0588 or Rvan_3654 or MetaCyc_GHZT_60_MONOMER or MetaCyc_GHZT_593_MONOMER or MetaCyc_GHZT_2701_MONOMER or MetaCyc_GHZT_3703_MONOMER | -
L-glutamate:tRNA(Glu) ligase (AMP-forming) | ATP + L-glutamate + tRNA(Glu) ⇌ diphosphate(3-) + AMP + L-glutamyl-tRNA(Glu) | intracellular | 6.1.1.17, 6.1.1.24 | Rvan_2751 or Rvan_3227 or MetaCyc_GHZT_2791_MONOMER or MetaCyc_GHZT_3271_MONOMER | -
chlorophyllide-a:phytyl-diphosphate phytyltransferase | H(+) + diphosphate(3-) + chlorophyll a ⇌ H(+) + chlorophyllide a + Phytyl diphosphate | intracellular | 2.5.1.62, 3.1.1.14 | Rvan_1002 or MetaCyc_GHZT_1015_MONOMER | -
ATP-dependent ferredoxin:protochlorophyllide-a 7,8-oxidoreductase | reduced ferredoxin + 2 ATP + chlorophyllide a ⇌ oxidized ferredoxin + 2 ADP + 2 phosphate + monovinyl protochlorophyllide a | intracellular | 1.3.7.7 | Rvan_0995 or Rvan_0997 or Rvan_0998 or MetaCyc_GHZT_1010_MONOMER | -
R06271 | 2 H(+) + divinyl protochlorophyllide a ⇌ monovinyl protochlorophyllide a | intracellular | - | Rvan_0727 | -
chlorophyllide-a:NADP+ oxidoreductase | H(+) + NADPH + divinyl protochlorophyllide a ⇌ NADP(+) + monovinyl protochlorophyllide a | intracellular | 1.3.1.33, 1.3.1.75 | Rvan_0727 | -
Chlorophyllide-a:NADP+ 7,8-oxidoreductase | H(+) + NADPH + monovinyl protochlorophyllide a ⇌ NADP(+) + chlorophyllide a | intracellular | 1.3.1.33 | Rvan_0995 or Rvan_0997 or Rvan_0998 or MetaCyc_GHZT_1011_MONOMER | -
3-vinylbacteriochlorophyllide-a:ferredoxin oxidoreductase | reduced ferredoxin + chlorophyllide a ⇌ 3-Vinylbacteriochlorophyllide a + oxidized ferredoxin | intracellular | - | Rvan_0210 or Rvan_0211 or Rvan_0212 | -
3-hydroxyethylbacteriochlorophyllide-a hydro-lyase (3-vinylbacteriochlorophyllide-a-forming) | 3-Vinylbacteriochlorophyllide a + H2O ⇌ 3-Hydroxyethylbacteriochlorophyllide a | intracellular | 4.2.1.- | Rvan_0999 | -
3-hydroxyethylbacteriochlorophyllide-a:ferredoxin oxidoreductase | reduced ferredoxin + 3-hydroxyethylchlorophyllide a ⇌ oxidized ferredoxin + 3-Hydroxyethylbacteriochlorophyllide a | intracellular | - | Rvan_0210 or Rvan_0211 or Rvan_0212 | -
R09055 | 3-Hydroxyethylbacteriochlorophyllide a ⇌ Bacteriochlorophyllide a | intracellular | 1.-.-.- | Rvan_0209 | -
3-hydroxyethylchlorophyllide-a hydro-lyase (chlorophyllide-a-forming) | H2O + chlorophyllide a ⇌ 3-hydroxyethylchlorophyllide a | intracellular | 4.2.1.- | Rvan_0999 | -
chlorophyll chlorophyllidohydrolase | H2O + chlorophyll a ⇌ H(+) + phytol + chlorophyllide a | intracellular | 3.1.1.14 | Rvan_1002 | -
chlorophyll chlorophyllidohydrolase | H(+) + phytol + chlorophyllide b ⇌ chlorophyll b + H2O | intracellular | 3.1.1.14 | Rvan_1002 | -
chlorophyllide-b:phytyl-diphosphate phytyltransferase | H(+) + chlorophyll b + diphosphate(3-) ⇌ H(+) + Phytyl diphosphate + chlorophyllide b | intracellular | 2.5.1.-, 2.5.1.62 | Rvan_1002 | -
magnesium-protoporphyrin-IX 13-monomethyl ester,NADPH:oxygen oxidoreductase (hydroxylating) | 2 H2O + NADP(+) + divinyl protochlorophyllide a ⇌ H(+) + dioxygen + NADPH + 131-oxo-magnesium-protoporphyrin IX 13-monomethyl ester | intracellular | 1.14.13.81 | Rvan_2498 | -
protoporphyrinogen-IX:oxygen oxidoreductase | 3 hydrogen peroxide + Protoporphyrin ⇌ protoporphyrinogen(2-) + 3 dioxygen | intracellular | 1.3.3.4 | MetaCyc_GHZT_2733_MONOMER | -
R05222 | H(+) + GTP + adenosylcobinamide phosphate(1-) ⇌ diphosphate(3-) + adenosylcobinamide-GDP | intracellular | 2.7.7.62 | Rvan_1117 | -
R05223 | H(+) + GMP(3-) + adenosylcobalamin ⇌ adenosylcobinamide-GDP + alpha-ribazole | intracellular | 2.7.8.26 | Rvan_2219 or MetaCyc_GHZT_2255_MONOMER | -
R04594 | alpha-ribazole + phosphate ⇌ alpha-ribazole 5'-phosphate(2-) + H2O | intracellular | 3.1.3.73 | Rvan_2220 | -
Nicotinate-nucleotide:dimethylbenzimidazole phospho-D-ribosyltransferase | H(+) + alpha-ribazole 5'-phosphate(2-) + nicotinate ⇌ 5,6-dimethylbenzimidazole + nicotinate beta-D-ribonucleotide | intracellular | 2.4.2.21 | Rvan_2218 or MetaCyc_GHZT_2254_MONOMER | -
cobyrinate:L-glutamine amido-ligase (ADP-forming) | 2 H(+) + 2 ADP + 2 L-glutamate + 2 phosphate + cob(II)yrinic acid a,c diamide(4-) ⇌ cob(II)yrinate(6-) + 2 H2O + 2 ATP + 2 L-glutamine zwitterion | intracellular | 6.3.5.11 | Rvan_0588 or Rvan_3654 | -
R05814 | cob(II)yrinate(6-) ⇌ cobalt-precorrin-8X | intracellular | 5.4.1.2 | Rvan_3661 | -
hydrogenobyrinic-acid-a,c-diamide:cobalt cobalt-ligase (ADP-forming) | H2O + ATP + Co(2+) + hydrogenobyrinate a,c-diamide ⇌ 3 H(+) + ADP + phosphate + cob(II)yrinic acid a,c diamide(4-) | intracellular | 6.6.1.2 | Rvan_0299 or Rvan_0300 or Rvan_1533 or MetaCyc_GHZT_302_MONOMER or MetaCyc_GHZT_303_MONOMER or MetaCyc_GHZT_1552_MONOMER | -
adenosylcobyric acid:(R)-1-aminopropan-2-ol ligase (ADP-forming) | H(+) + adenosylcobinamide + ADP + phosphate ⇌ (2R)-2-hydroxypropylammonium + ATP + adenosylcobyrate | intracellular | 6.3.1.10 | Rvan_3662 or Rvan_3663 | -
adenosylcobinamide amidohydrolase | H2O + adenosylcobinamide ⇌ (2R)-2-hydroxypropylammonium + adenosylcobyrate | intracellular | 3.5.1.90 | Rvan_3662 or Rvan_3663 | -
Hydroxymethylbilane hydro-lyase(cyclizing) | H2O + uroporphyrinogen III(8-) ⇌ preuroporphyrinogen(8-) | intracellular | 4.2.1.75 | Rvan_2212 | -
porphobilinogen:(4-[2-carboxyethyl]-3-[carboxymethyl]pyrrol-2-yl)methyltransferase (hydrolysing) | H2O + 4 porphobilinogen(1-) ⇌ 4 NH4(+) + preuroporphyrinogen(8-) | intracellular | 2.5.1.61, 4.2.1.24, 4.3.1.8 | Rvan_2213 | -
Magnesium-protoporphyrin IX chelatase | H2O + ATP + Mg(2+) + Protoporphyrin ⇌ 3 H(+) + ADP + phosphate + Mg-protoporphyrin | intracellular | 6.6.1.1 | Rvan_0534 or Rvan_0535 or Rvan_0996 or MetaCyc_GHZT_538_MONOMER or MetaCyc_GHZT_1009_MONOMER | -
protoheme ferro-lyase (protoporphyrin-forming) | 2 H(+) + heme b ⇌ Fe(2+) + Protoporphyrin | intracellular | 4.99.1.1 | Rvan_1692 or MetaCyc_GHZT_1717_MONOMER | -
S-Adenosyl-L-methionine:uroporphyrin-III C-methyltransferase | H(+) + 2 H(+) + siroheme ⇌ Fe(2+) + sirohydrochlorin | intracellular | 4.99.1.4 | Rvan_0603 or Rvan_3391 | -
Precorrin 8X 11,12-methylmutase | H(+) + precorrin-8X(7-) ⇌ hydrogenobyrinate | intracellular | 5.4.1.2 | Rvan_3661 or MetaCyc_GHZT_3710_MONOMER | -
cobalt-precorrin 5A acylhydrolase | H(+) + acetaldehyde + Cobalt-precorrin 5B ⇌ 2 H(+) + H2O + cobalt-precorrin 5 | intracellular | 3.7.1.12 | Rvan_3656 | -
ATP:cob(I)alamin Co-beta-adenosyltransferase | H(+) + ATP + cob(I)alamin ⇌ triphosphate(4-) + adenosylcobalamin | intracellular | 2.5.1.17 | MetaCyc_GHZT_3553_MONOMER | -
ATP:cobinamide Cobeta-adenosyltransferase | H(+) + cob(I)inamide + ATP ⇌ triphosphate(4-) + adenosylcobinamide | intracellular | 2.5.1.17 | MetaCyc_GHZT_3553_MONOMER | -
R05221 | H(+) + ADP + adenosylcobinamide phosphate(1-) ⇌ ATP + adenosylcobinamide | intracellular | 2.7.1.156 | Rvan_1117 | -
R06558 | H(+) + GTP + adenosylcobinamide ⇌ H(+) + GDP(2-) + adenosylcobinamide phosphate(1-) | intracellular | 2.7.1.156 | Rvan_1117 | -

Subsystem: Porphyrin and chlorophyll metabolism